Pentose Phosphate Pathway in an organism or community that the file does not name
Subsystem of yl_cyto_manipulated (erik40021/Modeling_iGEM), a genome-scale metabolic model of an organism or community that the file does not name. It holds 13 reactions.

1. Deoxyribokinase (DRBK), EC 2.7.1.15
   ATP + Deoxyribose → H + ADP + 2 Deoxy D ribose 5 phosphate  (cytoplasm)

2. glucose 6 phosphate dehydrogenase endoplasmic reticulum (G6PDH2er), EC 1.1.1.363, 1.1.1.49
   D Glucose 6 phosphate + Nicotinamide adenine dinucleotide phosphate → 6 phospho D glucono 1 5 lactone + H + Nicotinamide adenine dinucleotide phosphate reduced  (endoplasmic_reticulum)

3. phosphoglucomutase (PGMT), EC 5.4.2.2, 5.4.2.5, 5.4.2.8
   D Glucose 1 phosphate ⇌ D Glucose 6 phosphate  (cytoplasm)

4. glucose 6 phosphate dehydrogenase (G6PDH2)
   Nicotinamide adenine dinucleotide phosphate + D Glucose 6 phosphate → H + Nicotinamide adenine dinucleotide phosphate reduced + 6 phospho D glucono 1 5 lactone  (cytoplasm)

5. 6 phosphogluconolactonase (PGL), EC 3.1.1.31
   H2O + 6 phospho D glucono 1 5 lactone → H + 6 Phospho D gluconate  (cytoplasm)

6. phosphogluconate dehydrogenase (GND), EC 1.1.1.351, 1.1.1.44
   Nicotinamide adenine dinucleotide phosphate + 6 Phospho D gluconate → Nicotinamide adenine dinucleotide phosphate reduced + CO2 + D Ribulose 5 phosphate  (cytoplasm)

7. ribulose 5 phosphate 3 epimerase (RPE), EC 5.1.3.1
   D Ribulose 5 phosphate ⇌ D Xylulose 5 phosphate  (cytoplasm)

8. transketolase (TKT2), EC 2.2.1.1
   D Erythrose 4 phosphate + D Xylulose 5 phosphate ⇌ D Fructose 6 phosphate + Glyceraldehyde 3 phosphate  (cytoplasm)

9. transaldolase (TALA), EC 2.2.1.2
   Glyceraldehyde 3 phosphate + Sedoheptulose 7 phosphate ⇌ D Fructose 6 phosphate + D Erythrose 4 phosphate  (cytoplasm)

10. transketolase (TKT1), EC 2.2.1.1
   alpha D Ribose 5 phosphate + D Xylulose 5 phosphate ⇌ Glyceraldehyde 3 phosphate + Sedoheptulose 7 phosphate  (cytoplasm)

11. ribose 5 phosphate isomerase (RPI), EC 5.3.1.6
   alpha D Ribose 5 phosphate ⇌ D Ribulose 5 phosphate  (cytoplasm)

12. phosphopentomutase (PPM), EC 5.4.2, 5.4.2.2, 5.4.2.7
   alpha D Ribose 1 phosphate ⇌ alpha D Ribose 5 phosphate  (cytoplasm)

13. ribokinase (RBK), EC 2.7.1.15
   ATP + D_Ribose → H + ADP + alpha D Ribose 5 phosphate  (cytoplasm)